A KEGG organism pathway
Organism: Dickeya solani IPO 2222 (Prokaryotes > Bacteria > Enterobacteria > Dickeya) (part 5 of 9)
Derived from the reference map by orthology, which does not show that the pathway is active here.

[Reaction sequence 61]
Step 3: 3-(4-Hydroxyphenyl)pyruvate <=> L-Tyrosine. L-Tyrosine + 2-Oxoglutarate <=> 3-(4-Hydroxyphenyl)pyruvate + L-Glutamate (R00734, EC 2.6.1.1, 2.6.1.57, 2.6.1.9). Catalysed by aspartate aminotransferase: A4U42_02470, A4U42_17215; aspartate aminotransferase: A4U42_00780; histidinol-phosphate aminotransferase: A4U42_18670; aromatic-amino-acid transaminase: A4U42_05095.

[Reaction sequence 62]
Step 1: L-Glutamate <=> L-Glutamyl 5-phosphate. ATP + L-Glutamate <=> ADP + L-Glutamyl 5-phosphate (R00239, EC 2.7.2.11). Catalysed by glutamate 5-kinase: A4U42_04105.
Step 2: L-Glutamyl 5-phosphate <=> L-Glutamate 5-semialdehyde. L-Glutamate 5-semialdehyde + Orthophosphate + NADP+ <=> L-Glutamyl 5-phosphate + NADPH + H+ (R03313, EC 1.2.1.41). Catalysed by glutamate-5-semialdehyde dehydrogenase: A4U42_04100.
Step 3: L-Glutamate 5-semialdehyde <=> (S)-1-Pyrroline-5-carboxylate. L-Glutamate 5-semialdehyde <=> (S)-1-Pyrroline-5-carboxylate + H2O (R03314). Non-enzymatic.
Step 4: (S)-1-Pyrroline-5-carboxylate <=> L-Proline. L-Proline + NADP+ <=> (S)-1-Pyrroline-5-carboxylate + NADPH + H+ (R01251, EC 1.5.1.2). Catalysed by pyrroline-5-carboxylate reductase: A4U42_04870.

[Reaction sequence 63]
Step 1: Choline <=> Betaine aldehyde. Choline + Acceptor <=> Betaine aldehyde + Reduced acceptor (R01025, EC 1.1.99.1). Catalysed by choline dehydrogenase: A4U42_01130.
Step 2: Betaine aldehyde <=> Betaine. Betaine aldehyde + NAD+ + H2O <=> Betaine + NADH + 2 H+ (R02565, EC 1.2.1.8). Catalysed by betaine-aldehyde dehydrogenase: A4U42_01135. Alternatively: Betaine aldehyde + NADP+ + H2O <=> Betaine + NADPH + 2 H+ (R02566, EC 1.2.1.8). Catalysed by betaine-aldehyde dehydrogenase: A4U42_01135.

[Reaction sequence 64]
Step 1: Nitrate <=> Nitrite. Nitrite + Acceptor + H2O <=> Nitrate + Reduced acceptor (R00798, EC 1.7.99.-). Catalysed by nitrate reductase / nitrite oxidoreductase, alpha subunit: narZ (A4U42_20905); nitrate reductase / nitrite oxidoreductase, beta subunit: narH (A4U42_20900); assimilatory nitrate reductase catalytic subunit: A4U42_01675; nitrate reductase gamma subunit: narI (A4U42_20890).
Step 2: Nitrite <=> Ammonia. Ammonia + 3 NAD+ + 2 H2O <=> Nitrite + 3 NADH + 3 H+ (R00787, EC 1.7.1.4). Catalysed by nitrite reductase [NAD(P)H]: A4U42_01680. Alternatively: Ammonia + 3 NADP+ + 2 H2O <=> Nitrite + 3 NADPH + 3 H+ (R00789, EC 1.7.1.4). Catalysed by nitrite reductase [NAD(P)H]: A4U42_01680.

[Reaction sequence 65]
Step 1: Phosphatidate <=> CDP-diacylglycerol. CTP + Phosphatidate <=> Diphosphate + CDP-diacylglycerol (R01799, EC 2.7.7.41). Catalysed by phosphatidate cytidylyltransferase: cdsA (A4U42_13990).
Step 2: CDP-diacylglycerol <=> Phosphatidylserine. CDP-diacylglycerol + L-Serine <=> CMP + Phosphatidylserine (R01800, EC 2.7.8.8). Catalysed by CDP-diacylglycerol---serine O-phosphatidyltransferase: pssA (A4U42_04355).
Step 3: Phosphatidylserine <=> Phosphatidylethanolamine. Phosphatidylserine <=> Phosphatidylethanolamine + CO2 (R02055, EC 4.1.1.65). Catalysed by phosphatidylserine decarboxylase: A4U42_03945, A4U42_06500.

[Reaction sequence 66]
Step 1: Carbamoyl phosphate + L-Ornithine <=> L-Citrulline. Carbamoyl phosphate + L-Ornithine <=> Orthophosphate + L-Citrulline (R01398, EC 2.1.3.3). Catalysed by ornithine carbamoyltransferase: A4U42_11080.
Step 2: L-Citrulline + L-Aspartate <=> N-(L-Arginino)succinate. ATP + L-Citrulline + L-Aspartate <=> AMP + Diphosphate + N-(L-Arginino)succinate (R01954, EC 6.3.4.5). Catalysed by argininosuccinate synthase: A4U42_09510.
Step 3: N-(L-Arginino)succinate <=> L-Arginine + Fumarate. N-(L-Arginino)succinate <=> Fumarate + L-Arginine (R01086, EC 4.3.2.1). Catalysed by argininosuccinate lyase: A4U42_10055.

[Reaction sequence 67]
Step 1: UDP-N-acetyl-alpha-D-glucosamine <=> UDP-2-acetamido-4-dehydro-2,6-dideoxyglucose. UDP-N-acetyl-alpha-D-glucosamine <=> UDP-2-acetamido-4-dehydro-2,6-dideoxyglucose + H2O (R10266, EC 4.2.1.135). Catalysed by UDP-N-acetylglucosamine 4,6-dehydratase: A4U42_12610.
Step 2: UDP-2-acetamido-4-dehydro-2,6-dideoxyglucose <=> UDP-2-acetamido-2,6-dideoxy-alpha-D-glucose. UDP-2-acetamido-4-dehydro-2,6-dideoxyglucose + NADPH + H+ <=> UDP-2-acetamido-2,6-dideoxy-alpha-D-glucose + NADP+ (R12556, EC 1.1.1.426). Catalysed by UDP-N-acetyl-alpha-D-quinovosamine dehydrogenase: A4U42_12615. Alternatively: UDP-2-acetamido-4-dehydro-2,6-dideoxyglucose + NADH + H+ <=> UDP-2-acetamido-2,6-dideoxy-alpha-D-glucose + NAD+ (R12760, EC 1.1.1.426). Catalysed by UDP-N-acetyl-alpha-D-quinovosamine dehydrogenase: A4U42_12615.

[Reaction sequence 68]
Step 1: D-Fructose 6-phosphate <=> D-Mannose 6-phosphate. D-Mannose 6-phosphate <=> D-Fructose 6-phosphate (R00772, EC 5.3.1.8). Catalysed by mannose-6-phosphate isomerase: A4U42_19570.
Step 2: D-Mannose 6-phosphate <=> D-Mannose 1-phosphate (R01818, EC 5.4.2.8). Catalysed by phosphomannomutase: A4U42_06120, A4U42_15690.
Step 3: D-Mannose 1-phosphate <=> GDP-mannose. GTP + D-Mannose 1-phosphate <=> Diphosphate + GDP-mannose (R00885, EC 2.7.7.13). Catalysed by mannose-1-phosphate guanylyltransferase: cpsB (A4U42_06115), cpsB (A4U42_15685).

[Reaction sequence 69]
Step 1: L-Serine <=> O-Acetyl-L-serine. L-Serine + Acetyl-CoA <=> O-Acetyl-L-serine + CoA (R00586, EC 2.3.1.30). Catalysed by serine O-acetyltransferase: cysE (A4U42_09985).
Step 2: O-Acetyl-L-serine + Hydrogen sulfide <=> L-Cysteine. O-Acetyl-L-serine + Hydrogen sulfide <=> L-Cysteine + Acetate (R00897, EC 2.5.1.47). Catalysed by cysteine synthase: A4U42_13320, A4U42_14570.

[Reaction sequence 70]
Step 1: L-Serine + L-Homocysteine <=> L-Cystathionine. L-Serine + L-Homocysteine <=> L-Cystathionine + H2O (R01290, EC 4.2.1.22). Catalysed by cystathionine beta-synthase: A4U42_20735.
Step 2: L-Cystathionine <=> L-Cysteine. L-Cystathionine + H2O <=> L-Cysteine + Ammonia + 2-Oxobutanoate (R01001, EC 4.4.1.1). Catalysed by cystathionine gamma-lyase: A4U42_20740.

[Reaction sequence 71]
Step 1: L-Glutamate <=> gamma-L-Glutamyl-L-cysteine. ATP + L-Glutamate + L-Cysteine <=> ADP + Orthophosphate + gamma-L-Glutamyl-L-cysteine (R00894, EC 6.3.2.2). Catalysed by glutamate---cysteine ligase: A4U42_03825.
Step 2: gamma-L-Glutamyl-L-cysteine <=> Glutathione. ATP + gamma-L-Glutamyl-L-cysteine + Glycine <=> ADP + Orthophosphate + Glutathione (R00497, EC 6.3.2.3). Catalysed by glutathione synthase: A4U42_06020.

[Reaction sequence 72]
Step 1: Acetyl-CoA <=> Acetyl phosphate. Acetyl-CoA + Orthophosphate <=> CoA + Acetyl phosphate (R00230, EC 2.3.1.8). Catalysed by phosphate acetyltransferase: A4U42_01955.
Step 2: Acetyl phosphate <=> Acetate. ATP + Acetate <=> ADP + Acetyl phosphate (R00315, EC 2.7.2.1). Catalysed by acetate kinase: A4U42_01950.

[Reaction sequence 73]
Step 1: Starch <=> D-Glucose 1-phosphate. Starch + Orthophosphate <=> Amylose + D-Glucose 1-phosphate (R02111, EC 2.4.1.1). Catalysed by glycogen phosphorylase: A4U42_07250, A4U42_07310; 4-alpha-glucanotransferase: malQ (A4U42_07245); glycogen debranching enzyme: A4U42_07325.
Step 2: D-Glucose 1-phosphate <=> D-Glucose 6-phosphate (R08639, EC 5.4.2.2). Catalysed by phosphoglucomutase: A4U42_15245.

[Reaction sequence 74]
Step 1: L-Proline <=> (S)-1-Pyrroline-5-carboxylate. L-Proline + Quinone <=> (S)-1-Pyrroline-5-carboxylate + Hydroquinone (R01253, EC 1.5.5.2). Catalysed by RHH-type transcriptional regulator, proline utilization regulon repressor / proline dehydrogenase / delta 1-pyrroline-5-carboxylate dehydrogenase: putA (A4U42_07690).
Step 2: (S)-1-Pyrroline-5-carboxylate <=> L-Glutamate 5-semialdehyde. L-Glutamate 5-semialdehyde <=> (S)-1-Pyrroline-5-carboxylate + H2O (R03314). Non-enzymatic.
Step 3: L-Glutamate 5-semialdehyde <=> L-Glutamate. L-Glutamate 5-semialdehyde + NADP+ + H2O <=> L-Glutamate + NADPH + H+ (R13148, EC 1.2.1.88). Catalysed by RHH-type transcriptional regulator, proline utilization regulon repressor / proline dehydrogenase / delta 1-pyrroline-5-carboxylate dehydrogenase: putA.

[Reaction sequence 75]
Step 1: GDP-mannose <=> GDP-4-dehydro-6-deoxy-D-mannose. GDP-mannose <=> GDP-4-dehydro-6-deoxy-D-mannose + H2O (R00888, EC 4.2.1.47). Catalysed by GDPmannose 4,6-dehydratase: A4U42_06125.
Step 2: GDP-4-dehydro-6-deoxy-D-mannose <=> GDP-L-fucose. GDP-L-fucose + NADP+ <=> GDP-4-dehydro-6-deoxy-D-mannose + NADPH + H+ (R05692, EC 1.1.1.271). Catalysed by GDP-L-fucose synthase: A4U42_06140.

[Reaction sequence 76]
Step 1: UDP-N-acetyl-alpha-D-glucosamine <=> UDP-N-acetyl-D-mannosamine (R00420, EC 5.1.3.14). Catalysed by UDP-N-acetylglucosamine 2-epimerase (non-hydrolysing): A4U42_07625.
Step 2: UDP-N-acetyl-D-mannosamine <=> UDP-N-acetyl-D-mannosaminouronate. UDP-N-acetyl-D-mannosamine + 2 NAD+ + H2O <=> UDP-N-acetyl-D-mannosaminouronate + 2 NADH + 2 H+ (R03317, EC 1.1.1.336). Catalysed by UDP-N-acetyl-D-mannosaminuronic acid dehydrogenase: wecC (A4U42_07620).

[Reaction sequence 77 (genes listed for only part of it)]
Step 1: Acetyl-CoA <=> Pyruvate. Reaction R01196 (A4U42_06370, A4U42_12775), as in the alternative to steps 1-3 of reaction sequence 54. Alternatively: Reaction R10866 (A4U42_06370, A4U42_12775), as in the alternative to steps 1-3 of reaction sequence 54.
Step 2: Pyruvate <=> Phosphoenolpyruvate. ATP + Pyruvate + H2O <=> AMP + Phosphoenolpyruvate + Orthophosphate (R00199, EC 2.7.9.2). Catalysed by pyruvate, water dikinase: A4U42_00660.
Step 3: Phosphoenolpyruvate <=> Oxaloacetate. Orthophosphate + Oxaloacetate <=> H2O + Phosphoenolpyruvate + CO2 (R00345, EC 4.1.1.31). Catalysed by phosphoenolpyruvate carboxylase: A4U42_10035.
Step 4: Oxaloacetate <=> (S)-Malate. Reaction R00342 (A4U42_12185), as in step 10 of reaction sequence 4.
Step 5: (S)-Malate <=> Fumarate. Reaction R01082 (A4U42_13370, fumC), as in step 9 of reaction sequence 4.
Step 6: Fumarate <=> Succinate. Reaction R02164 (sdhA, sdhB, A4U42_15330, sdhD, A4U42_06515, A4U42_06520, A4U42_06525, A4U42_06530), as in step 8 of reaction sequence 4. Alternatively: Succinate + NAD+ <=> Fumarate + NADH + H+ (R00402, EC 1.3.1.6). Catalysed by fumarate reductase (NADH): A4U42_12100.
Step 7: Succinate <=> Succinyl-CoA. Reaction R00405 (A4U42_15365, sucC), as in step 7 of reaction sequence 4.
Step 8: Succinyl-CoA <=> 2-Oxoglutarate. Reaction R01197. No gene is listed for this step.
Step 9: 2-Oxoglutarate <=> Isocitrate. Reaction R00267 (A4U42_20445), as in step 3 of reaction sequence 4.
Step 10: Isocitrate <=> cis-Aconitate. Reaction R01900 (A4U42_00470, A4U42_02615, A4U42_05345), as in step 2 of reaction sequence 4.
Step 11: cis-Aconitate <=> Citrate. Reaction R01325 (A4U42_00470, A4U42_02615, A4U42_05345), as in step 2 of reaction sequence 4.
Step 12: Citrate <=> (3S)-Citryl-CoA. Reaction R01322. No gene is listed for this step.
Step 13: (3S)-Citryl-CoA <=> Oxaloacetate + Acetyl-CoA. Reaction R00354. No gene is listed for this step.

[Reaction sequence 78 (genes listed for only part of it)]
Step 1: CO2 + D-Ribulose 1,5-bisphosphate <=> 3-Phospho-D-glycerate. Reaction R00024. No gene is listed for this step.
Step 2: 3-Phospho-D-glycerate <=> 3-Phospho-D-glyceroyl phosphate. Reaction R01512 (A4U42_05970), as in step 7 of reaction sequence 12.
Step 3: 3-Phospho-D-glyceroyl phosphate <=> D-Glyceraldehyde 3-phosphate. Reaction R01061 (A4U42_19205), as in step 6 of reaction sequence 12.
Step 4: D-Glyceraldehyde 3-phosphate <=> Glycerone phosphate. Reaction R01015 (A4U42_07940), as in step 5 of reaction sequence 12.
Step 5: D-Glyceraldehyde 3-phosphate + Glycerone phosphate <=> D-Fructose 1,6-bisphosphate. Reaction R01068 (A4U42_05965), as in step 4 of reaction sequence 12.
Step 6: D-Fructose 1,6-bisphosphate <=> D-Fructose 6-phosphate. Reaction R00762 (A4U42_07920, A4U42_06035), as in step 8 of reaction sequence 21.
Step 7: D-Fructose 6-phosphate + D-Glyceraldehyde 3-phosphate <=> D-Erythrose 4-phosphate + D-Xylulose 5-phosphate. Reaction R01067 (A4U42_05980, A4U42_11320, A4U42_11325), as in step 8 of reaction sequence 6.
Step 8: D-Erythrose 4-phosphate + Glycerone phosphate <=> Sedoheptulose 1,7-bisphosphate. Sedoheptulose 1,7-bisphosphate <=> Glycerone phosphate + D-Erythrose 4-phosphate (R01829, EC 4.1.2.13). Catalysed by fructose-bisphosphate aldolase, class II: A4U42_05965.
Step 9: From the product of step 7: D-Erythrose 4-phosphate + D-Fructose 6-phosphate <=> Sedoheptulose 7-phosphate + D-Glyceraldehyde 3-phosphate. Reaction R08575 (A4U42_05850, A4U42_13180), as in step 7 of reaction sequence 6.
Step 10: From the product of step 8: Sedoheptulose 1,7-bisphosphate <=> Sedoheptulose 7-phosphate. Reaction R01845. No gene is listed for this step.
Step 11: Sedoheptulose 7-phosphate + D-Glyceraldehyde 3-phosphate <=> D-Ribose 5-phosphate + D-Xylulose 5-phosphate. Reaction R01641 (A4U42_05980, A4U42_11320, A4U42_11325), as in step 6 of reaction sequence 6.
Step 12: D-Ribose 5-phosphate <=> D-Ribulose 5-phosphate. Reaction R01056 (A4U42_05940), as in step 5 of reaction sequence 6.
Step 13: From the product of step 11: D-Xylulose 5-phosphate <=> D-Ribulose 5-phosphate. Reaction R01529 (A4U42_07115), as in step 4 of reaction sequence 6.
Step 14: D-Ribulose 5-phosphate <=> D-Ribulose 1,5-bisphosphate. ATP + D-Ribulose 5-phosphate <=> ADP + D-Ribulose 1,5-bisphosphate (R01523, EC 2.7.1.19). Catalysed by phosphoribulokinase: A4U42_07020.

[Reaction sequence 79 (genes listed for only part of it)]
Step 1: D-Glyceraldehyde 3-phosphate + Pyruvate <=> 1-Deoxy-D-xylulose 5-phosphate. Pyruvate + D-Glyceraldehyde 3-phosphate <=> 1-Deoxy-D-xylulose 5-phosphate + CO2 (R05636, EC 2.2.1.7). Catalysed by 1-deoxy-D-xylulose-5-phosphate synthase: A4U42_14430.
Step 2: 1-Deoxy-D-xylulose 5-phosphate <=> 2-C-Methyl-D-erythritol 4-phosphate. 2-C-Methyl-D-erythritol 4-phosphate + NADP+ <=> 1-Deoxy-D-xylulose 5-phosphate + NADPH + H+ (R05688, EC 1.1.1.267). Catalysed by 1-deoxy-D-xylulose-5-phosphate reductoisomerase: A4U42_13980.
Step 3: 2-C-Methyl-D-erythritol 4-phosphate <=> 4-(Cytidine 5'-diphospho)-2-C-methyl-D-erythritol. 2-C-Methyl-D-erythritol 4-phosphate + CTP <=> 4-(Cytidine 5'-diphospho)-2-C-methyl-D-erythritol + Diphosphate (R05633, EC 2.7.7.60). Catalysed by 2-C-methyl-D-erythritol 4-phosphate cytidylyltransferase: A4U42_04465.
Step 4: 4-(Cytidine 5'-diphospho)-2-C-methyl-D-erythritol <=> 2-Phospho-4-(cytidine 5'-diphospho)-2-C-methyl-D-erythritol. 4-(Cytidine 5'-diphospho)-2-C-methyl-D-erythritol + ATP <=> 2-Phospho-4-(cytidine 5'-diphospho)-2-C-methyl-D-erythritol + ADP (R05634, EC 2.7.1.148). Catalysed by 4-diphosphocytidyl-2-C-methyl-D-erythritol kinase: A4U42_19925.
Step 5: 2-Phospho-4-(cytidine 5'-diphospho)-2-C-methyl-D-erythritol <=> 2-C-Methyl-D-erythritol 2,4-cyclodiphosphate. 2-Phospho-4-(cytidine 5'-diphospho)-2-C-methyl-D-erythritol <=> 2-C-Methyl-D-erythritol 2,4-cyclodiphosphate + CMP (R05637, EC 4.6.1.12). Catalysed by 2-C-methyl-D-erythritol 2,4-cyclodiphosphate synthase: ispF (A4U42_04460).
Step 6: 2-C-Methyl-D-erythritol 2,4-cyclodiphosphate <=> 1-Hydroxy-2-methyl-2-butenyl 4-diphosphate. 2-C-Methyl-D-erythritol 2,4-cyclodiphosphate + 2 Reduced ferredoxin <=> 1-Hydroxy-2-methyl-2-butenyl 4-diphosphate + H2O + 2 Oxidized ferredoxin (R08689, EC 1.17.7.1). Catalysed by (E)-4-hydroxy-3-methylbut-2-enyl-diphosphate synthase: A4U42_03110. Alternatively: 1-Hydroxy-2-methyl-2-butenyl 4-diphosphate + H2O + Oxidized flavodoxin <=> 2-C-Methyl-D-erythritol 2,4-cyclodiphosphate + Reduced flavodoxin (R10859, EC 1.17.7.3). Catalysed by (E)-4-hydroxy-3-methylbut-2-enyl-diphosphate synthase: A4U42_03110.
Step 7: 1-Hydroxy-2-methyl-2-butenyl 4-diphosphate <=> Isopentenyl diphosphate. 1-Hydroxy-2-methyl-2-butenyl 4-diphosphate + 2 Reduced ferredoxin + 2 H+ <=> Isopentenyl diphosphate + 2 Oxidized ferredoxin + H2O (R05884, EC 1.17.7.4). Catalysed by 4-hydroxy-3-methylbut-2-en-1-yl diphosphate reductase: ispH (A4U42_05780).
Step 8: Isopentenyl diphosphate <=> Dimethylallyl diphosphate. Reaction R01123. No gene is listed for this step.

[Reaction sequence 80 (genes listed for only part of it)]
Step 1: Oxaloacetate + Propanoyl-CoA <=> 2-Methylcitrate. Reaction R00931. No gene is listed for this step.
Step 2: 2-Methylcitrate <=> 2-Methyl-trans-aconitate. Reaction R11263. No gene is listed for this step.
Step 3: 2-Methyl-trans-aconitate <=> (Z)-But-2-ene-1,2,3-tricarboxylate. Reaction R11264. No gene is listed for this step.
Step 4: (Z)-But-2-ene-1,2,3-tricarboxylate <=> (2S,3R)-3-Hydroxybutane-1,2,3-tricarboxylate. (2S,3R)-3-Hydroxybutane-1,2,3-tricarboxylate <=> (Z)-But-2-ene-1,2,3-tricarboxylate + H2O (R04425, EC 4.2.1.99). Catalysed by aconitate hydratase 2 / 2-methylisocitrate dehydratase: A4U42_02615, A4U42_05345; aconitate hydratase A / 2-methylisocitrate dehydratase: A4U42_00470.
Step 5: (2S,3R)-3-Hydroxybutane-1,2,3-tricarboxylate <=> Succinate. (2S,3R)-3-Hydroxybutane-1,2,3-tricarboxylate <=> Pyruvate + Succinate (R00409, EC 4.1.3.30). Catalysed by isocitrate/methylisocitrate lyase: A4U42_06600.
Step 6: Succinate <=> Fumarate. Reaction R02164 (sdhA, sdhB, A4U42_15330, sdhD, A4U42_06515, A4U42_06520, A4U42_06525, A4U42_06530), as in step 8 of reaction sequence 4.
Step 7: Fumarate <=> (S)-Malate. Reaction R01082 (A4U42_13370, fumC), as in step 9 of reaction sequence 4.
Step 8: (S)-Malate <=> Oxaloacetate. Reaction R00342 (A4U42_12185), as in step 10 of reaction sequence 4. Alternatively: Reaction R00361 (A4U42_02160), as in step 10 of reaction sequence 4.

[Reaction sequence 81 (genes listed for only part of it)]
Step 1: Xanthine <=> Urate. Reaction R02103 or R02107. No gene is listed for this step.
Step 2: Urate <=> 5-Hydroxyisourate. Urate + NADH + H+ + Oxygen <=> 5-Hydroxyisourate + NAD+ + H2O (R09514, EC 1.14.13.113). Catalysed by FAD-dependent urate hydroxylase: A4U42_11715.
Step 3: 5-Hydroxyisourate <=> 5-Hydroxy-2-oxo-4-ureido-2,5-dihydro-1H-imidazole-5-carboxylate. 5-Hydroxyisourate + H2O <=> 5-Hydroxy-2-oxo-4-ureido-2,5-dihydro-1H-imidazole-5-carboxylate (R06601, EC 3.5.2.17). Catalysed by 5-hydroxyisourate hydrolase: A4U42_11690.
Step 4: 5-Hydroxy-2-oxo-4-ureido-2,5-dihydro-1H-imidazole-5-carboxylate <=> (S)-Allantoin. 5-Hydroxy-2-oxo-4-ureido-2,5-dihydro-1H-imidazole-5-carboxylate <=> (S)-Allantoin + CO2 (R06604, EC 4.1.1.97). Catalysed by 2-oxo-4-hydroxy-4-carboxy-5-ureidoimidazoline decarboxylase: A4U42_11695.
Step 5: (S)-Allantoin <=> Allantoate. (S)-Allantoin + H2O <=> Allantoate (R02425, EC 3.5.2.5). Catalysed by allantoinase: A4U42_04270.
Step 6: Allantoate <=> Urea. Reaction R02422. No gene is listed for this step.

[Reaction sequence 82 (genes listed for only part of it)]
Step 1: L-Methionine <=> S-Adenosyl-L-methionine. Reaction R00177 (A4U42_06000), as in step 1 of reaction sequence 8.
Step 2: S-Adenosyl-L-methionine <=> S-Adenosyl-L-homocysteine. Reaction R10404. No gene is listed for this step.
Step 3: S-Adenosyl-L-homocysteine <=> S-Ribosyl-L-homocysteine. S-Adenosyl-L-homocysteine + H2O <=> S-Ribosyl-L-homocysteine + Adenine (R00194, EC 3.2.2.9). Catalysed by adenosylhomocysteine nucleosidase: A4U42_03505.
Step 4: S-Ribosyl-L-homocysteine <=> L-Homocysteine. S-Ribosyl-L-homocysteine <=> (S)-4,5-Dihydroxypentane-2,3-dione + L-Homocysteine (R01291, EC 4.4.1.21). Catalysed by S-ribosylhomocysteine lyase: A4U42_03820.
Step 5: L-Homocysteine <=> L-Cystathionine. Reaction R10305. No gene is listed for this step.
Step 6: L-Cystathionine <=> L-Cysteine. Reaction R01001 (A4U42_20740), as in step 2 of reaction sequence 70.

[Reaction sequence 83 (genes listed for only part of it)]
Step 1: AMP <=> IMP. Reaction R00181. No gene is listed for this step.
Step 2: IMP <=> Inosine. IMP + H2O <=> Inosine + Orthophosphate (R01126, EC 3.1.3.5, 3.1.3.-). Catalysed by 5'-nucleotidase / UDP-sugar diphosphatase: ushA (A4U42_14715); GMP/IMP 5'-nucleotidase: A4U42_07180.
Step 3: From the substrate of step 1: AMP <=> Adenosine. AMP + H2O <=> Adenosine + Orthophosphate (R00183, EC 3.1.3.5). Catalysed by 5'-nucleotidase / UDP-sugar diphosphatase: ushA.
Step 4: Adenosine <=> Inosine. Adenosine + H2O <=> Inosine + Ammonia (R01560, EC 3.5.4.4). Catalysed by adenosine deaminase: A4U42_19560; purine-nucleoside/S-methyl-5'-thioadenosine phosphorylase / adenosine deaminase: A4U42_03745.
Step 5: Inosine <=> Hypoxanthine. Inosine + Orthophosphate <=> Hypoxanthine + alpha-D-Ribose 1-phosphate (R01863, EC 2.4.2.1). Catalysed by purine-nucleoside phosphorylase: deoD (A4U42_12365); purine-nucleoside/S-methyl-5'-thioadenosine phosphorylase / adenosine deaminase: A4U42_03745; purine/pyrimidine-nucleoside phosphorylase: A4U42_14295.
Step 6: Hypoxanthine <=> Xanthine. Reaction R01768 or R01769. No gene is listed for this step.
Step 7: Xanthine <=> Urate. Reaction R02103 or R02107. No gene is listed for this step.

[Reaction sequence 84 (genes listed for only part of it)]
Step 1: L-Glutamate <=> 4-Aminobutanoate. Reaction R00261. No gene is listed for this step.
Step 2: 4-Aminobutanoate <=> Succinate semialdehyde. 4-Aminobutanoate + 2-Oxoglutarate <=> Succinate semialdehyde + L-Glutamate (R01648, EC 2.6.1.19). Catalysed by 4-aminobutyrate aminotransferase: A4U42_20815.
Step 3: Succinate semialdehyde <=> Succinate. Succinate semialdehyde + NAD+ + H2O <=> Succinate + NADH + H+ (R00713, EC 1.2.1.16). Catalysed by succinate-semialdehyde dehydrogenase / glutarate-semialdehyde dehydrogenase: gabD (A4U42_20810). Alternatively: Succinate semialdehyde + NADP+ + H2O <=> Succinate + NADPH + H+ (R00714, EC 1.2.1.16, 1.2.1.79). Catalysed by succinate-semialdehyde dehydrogenase / glutarate-semialdehyde dehydrogenase: gabD.

[Reaction sequence 85 (genes listed for only part of it)]
Step 1: Tetrahydrofolate <=> 5,10-Methylenetetrahydrofolate. 5,10-Methylenetetrahydrofolate + Glycine + H2O <=> Tetrahydrofolate + L-Serine (R00945, EC 2.1.2.1). Catalysed by glycine hydroxymethyltransferase: A4U42_03235.
Step 2: 5,10-Methylenetetrahydrofolate <=> 5,10-Methenyltetrahydrofolate. 5,10-Methylenetetrahydrofolate + NADP+ <=> 5,10-Methenyltetrahydrofolate + NADPH (R01220, EC 1.5.1.5). Catalysed by methylenetetrahydrofolate dehydrogenase (NADP+) / methenyltetrahydrofolate cyclohydrolase: A4U42_02685.
Step 3: 5,10-Methenyltetrahydrofolate <=> 10-Formyltetrahydrofolate. 5,10-Methenyltetrahydrofolate + H2O <=> 10-Formyltetrahydrofolate + H+ (R01655, EC 3.5.4.9). Catalysed by methylenetetrahydrofolate dehydrogenase (NADP+) / methenyltetrahydrofolate cyclohydrolase: A4U42_02685.
Step 4: 10-Formyltetrahydrofolate <=> Tetrahydrofolate. Reaction R00943. No gene is listed for this step.

[Reaction sequence 86 (genes listed for only part of it)]
Step 1: Pyruvate <=> (R)-2-Methylmalate. Reaction R07399. No gene is listed for this step.
Step 2: (R)-2-Methylmalate <=> 2-Methylmaleate. (R)-2-Methylmalate <=> 2-Methylmaleate + H2O (R03896, EC 4.2.1.35). Catalysed by 3-isopropylmalate/(R)-2-methylmalate dehydratase large subunit: A4U42_05585; 3-isopropylmalate/(R)-2-methylmalate dehydratase small subunit: leuD.
Step 3: 2-Methylmaleate <=> D-erythro-3-Methylmalate. 2-Methylmaleate + H2O <=> D-erythro-3-Methylmalate (R03898, EC 4.2.1.35). Catalysed by 3-isopropylmalate/(R)-2-methylmalate dehydratase large subunit: A4U42_05585; 3-isopropylmalate/(R)-2-methylmalate dehydratase small subunit: leuD.
Step 4: D-erythro-3-Methylmalate <=> 2-Oxobutanoate. 2-Oxobutanoate + CO2 + NADH + H+ <=> D-erythro-3-Methylmalate + NAD+ (R00994, EC 1.1.1.85). Catalysed by 3-isopropylmalate dehydrogenase: A4U42_05580.

[Reaction sequence 87 (genes listed for only part of it)]
Step 1: GMP <=> Guanosine. GMP + H2O <=> Guanosine + Orthophosphate (R01227, EC 3.1.3.5, 3.1.3.-). Catalysed by 5'-nucleotidase / UDP-sugar diphosphatase: ushA; GMP/IMP 5'-nucleotidase: A4U42_07180.
Step 2: Guanosine <=> Guanine. Guanosine + Orthophosphate <=> Guanine + alpha-D-Ribose 1-phosphate (R02147, EC 2.4.2.1). Catalysed by purine-nucleoside phosphorylase: deoD; purine-nucleoside/S-methyl-5'-thioadenosine phosphorylase / adenosine deaminase: A4U42_03745; purine/pyrimidine-nucleoside phosphorylase: A4U42_14295.
Step 3: Guanine <=> Xanthine. Guanine + H2O <=> Xanthine + Ammonia (R01676, EC 3.5.4.3). Catalysed by guanine deaminase: A4U42_00075.
Step 4: Xanthine <=> Urate. Reaction R02103 or R02107. No gene is listed for this step.

[Reaction sequence 88 (genes listed for only part of it)]
Step 1: Dimethylallyl diphosphate + Isopentenyl diphosphate <=> Geranyl diphosphate. Dimethylallyl diphosphate + Isopentenyl diphosphate <=> Diphosphate + Geranyl diphosphate (R01658, EC 2.5.1.1). Catalysed by farnesyl diphosphate synthase: A4U42_14435.
Step 2: Geranyl diphosphate + Isopentenyl diphosphate <=> trans,trans-Farnesyl diphosphate. Geranyl diphosphate + Isopentenyl diphosphate <=> Diphosphate + trans,trans-Farnesyl diphosphate (R02003, EC 2.5.1.10). Catalysed by farnesyl diphosphate synthase: A4U42_14435.
Step 3: trans,trans-Farnesyl diphosphate + Isopentenyl diphosphate <=> Geranylgeranyl diphosphate. Reaction R02061. No gene is listed for this step.

[Reaction sequence 89 (genes listed for only part of it)]
Step 1: Pectin <=> Pectate. Pectin + n H2O <=> n Methanol + Pectate (R02362, EC 3.1.1.11). Catalysed by pectinesterase: A4U42_03265, A4U42_17960.
Step 2: Pectate <=> Digalacturonate. Pectate + H2O <=> Digalacturonate + Pectate (R02360, EC 3.2.1.15). Catalysed by polygalacturonase: A4U42_14730.
Step 3: Digalacturonate <=> D-Galacturonate. Reaction R07413. No gene is listed for this step.

[Reaction sequence 90 (genes listed for only part of it)]
Step 1: Sedoheptulose 7-phosphate <=> D-glycero-alpha-D-manno-Heptose 7-phosphate (R09769, EC 5.3.1.28). Catalysed by D-sedoheptulose 7-phosphate isomerase: gmhA.
Step 2: D-glycero-alpha-D-manno-Heptose 7-phosphate <=> D-glycero-alpha-D-manno-Heptose 1,7-bisphosphate. Reaction R09770. No gene is listed for this step.
Step 3: D-glycero-alpha-D-manno-Heptose 1,7-bisphosphate <=> D-glycero-alpha-D-manno-Heptose 1-phosphate. D-glycero-alpha-D-manno-Heptose 1,7-bisphosphate + H2O <=> D-glycero-alpha-D-manno-Heptose 1-phosphate + Orthophosphate (R09771, EC 3.1.3.83). Catalysed by D-glycero-D-manno-heptose 1,7-bisphosphate phosphatase: A4U42_04405.
Step 4: D-glycero-alpha-D-manno-Heptose 1-phosphate <=> GDP-D-glycero-alpha-D-manno-heptose. Reaction R09772. No gene is listed for this step.

[Further reactions]
* 3-Oxopropanoate <=> 3-Hydroxypropanoate. 3-Hydroxypropanoate + NADP+ <=> 3-Oxopropanoate + NADPH + H+ (R09289, EC 1.1.1.-). Catalysed by 3-hydroxy acid dehydrogenase / malonic semialdehyde reductase: A4U42_19615.
* 3-Hydroxypropionyl-CoA <=> Propenoyl-CoA. 3-Hydroxypropionyl-CoA <=> Propenoyl-CoA + H2O (R03045, EC 4.2.1.17). Catalysed by 3-hydroxyacyl-CoA dehydrogenase / enoyl-CoA hydratase / 3-hydroxybutyryl-CoA epimerase: fadJ; 3-hydroxyacyl-CoA dehydrogenase / enoyl-CoA hydratase / 3-hydroxybutyryl-CoA epimerase / enoyl-CoA isomerase: fadB.
* Propenoyl-CoA <=> Propanoyl-CoA. Propanoyl-CoA + NADP+ <=> Propenoyl-CoA + NADPH + H+ (R00919, EC 1.3.1.-). Catalysed by acrylyl-CoA reductase (NADPH): A4U42_10540.
* 2-Hydroxymuconate <=> gamma-Oxalocrotonate (R03966, EC 5.3.2.6). Catalysed by 4-oxalocrotonate tautomerase: A4U42_08220, A4U42_20830.
* Acetaldehyde <=> Acetyl-CoA. Acetaldehyde + CoA + NAD+ <=> Acetyl-CoA + NADH + H+ (R00228, EC 1.2.1.10). Catalysed by aldehyde dehydrogenase: A4U42_03955; acetaldehyde dehydrogenase / alcohol dehydrogenase: A4U42_19300.
* 2-Hydroxy-5-methyl-cis,cis-muconate <=> 2-Oxo-5-methyl-cis-muconate (R05389, EC 5.3.2.6). Catalysed by 4-oxalocrotonate tautomerase: A4U42_08220, A4U42_20830.
* 3-Oxo-OPC8-CoA <=> OPC6-CoA. OPC6-CoA + Acetyl-CoA <=> CoA + 3-Oxo-OPC8-CoA (R07891, EC 2.3.1.16). Catalysed by acetyl-CoA acyltransferase: A4U42_02145, fadA.
* 3-Oxo-OPC6-CoA <=> OPC4-CoA. OPC4-CoA + Acetyl-CoA <=> CoA + 3-Oxo-OPC6-CoA (R07895, EC 2.3.1.16). Catalysed by acetyl-CoA acyltransferase: A4U42_02145, fadA.
* 3-Oxo-OPC4-CoA <=> (+)-7-Isojasmonic acid CoA. (+)-7-Isojasmonic acid CoA + Acetyl-CoA <=> CoA + 3-Oxo-OPC4-CoA (R07899, EC 2.3.1.16). Catalysed by acetyl-CoA acyltransferase: A4U42_02145, fadA.
* 2-Oxoglutarate + Acetyl-CoA <=> (R)-2-Hydroxybutane-1,2,4-tricarboxylate. Acetyl-CoA + H2O + 2-Oxoglutarate <=> (R)-2-Hydroxybutane-1,2,4-tricarboxylate + CoA (R00271, EC 2.3.3.14). Catalysed by homocitrate synthase NifV: A4U42_06295.
* 2-Oxoglutarate <=> L-Glutamate. L-Glutamate + NADP+ + H2O <=> 2-Oxoglutarate + Ammonia + NADPH + H+ (R00248, EC 1.4.1.13, 1.4.1.3). Catalysed by glutamate dehydrogenase (NAD(P)+): A4U42_02460; glutamate synthase (NADPH) large chain: gltB (A4U42_10780); glutamate synthase (NADPH) small chain: A4U42_10775.
* trans-Anhydromevalonate 5-phosphate <=> Isopentenyl phosphate. trans-Anhydromevalonate 5-phosphate <=> Isopentenyl phosphate + CO2 (R12895, EC 4.1.1.126). Catalysed by flavin prenyltransferase: A4U42_02000.
* 5-Oxopentanoate <=> Glutarate. 5-Oxopentanoate + NAD+ + H2O <=> Glutarate + NADH + H+ (R02401, EC 1.2.1.20). Catalysed by succinate-semialdehyde dehydrogenase / glutarate-semialdehyde dehydrogenase: gabD.
* (R)-2-Hydroxyglutarate <=> 2-Oxoglutarate (R13036, EC 1.1.-.-). Catalysed by (R)-2-hydroxyglutarate dehydrogenase: A4U42_00645.
* Hydroxypyruvate <=> D-Glycerate. D-Glycerate + NAD+ <=> Hydroxypyruvate + NADH + H+ (R01388, EC 1.1.1.81). Catalysed by glyoxylate/hydroxypyruvate/2-ketogluconate reductase: A4U42_09330; glyoxylate/hydroxypyruvate reductase: A4U42_16910.
* D-Glycerate <=> 2-Phospho-D-glycerate. D-Glycerate + ATP <=> 2-Phospho-D-glycerate + ADP (R08572, EC 2.7.1.165). Catalysed by glycerate 2-kinase: A4U42_04580.

This pathway is Metabolic pathways - Dickeya solani IPO 2222.
KEGG pathway dso01100
